One subsystem of 1033736.3 (emmamglass/ProbioticsAndWomensHealth), a genome-scale metabolic model of Brevibacterium senegalense: 41 reactions and 44 genes.
The model file names no subsystems; reactions are grouped by the subsystem or pathway that their identifiers have in BiGG, VMH, KEGG or MetaCyc, so a group may be only a fragment of its pathway.
Gene identifiers with a prefix, such as lfr:LC40_0226, appear to be sequence matches in KEGG and can belong to other species.

- Acetyl-CoA + H2CO3 + ATP => Malonyl-CoA + ADP + Phosphate + H+ in the cytosol. ACCOACr (EC 6.4.1.2), encoded by lfr:LC40_0226 or bri:FDF13_08355 or blut:EW640_13550.
- H+ + Malonyl-CoA + ACP <=> Malonyl-acyl-carrierprotein- + CoA in the cytosol. FabD (EC 2.3.1.39, 2.3.1.85, 2.3.1.86), encoded by blut:EW640_04090 or ccj:UL81_09140.
- Butyryl-ACP + Malonyl-acyl-carrierprotein- <=> CO2 + 3-Oxohexanoyl-[acp] + ACP in the cytosol. 3-oxo-hexanoyl-[acyl-carrier protein] synthase (EC 2.3.1.179, 2.3.1.180, 2.3.1.41), encoded by bly:A2T55_01215 or blut:EW640_04105 or ccj:UL81_09140.
- D-3-Hydroxyhexanoyl-[acp] + NADP <=> 3-Oxohexanoyl-[acp] + NADPH in the cytosol. 3-Hydroxyhexanoyl-[Acyl-Carrier Protein] Reductase (EC 1.1.1.100, 2.3.1.85, 2.3.1.86), encoded by nas:GCU68_18695 or dwd:DSCW_59060 or blut:EW640_01625 or sma:SAVERM_2370 or blut:EW640_03220 or dwd:DSCW_59070 or ham:HALO0833 or bri:FDF13_13250 or bav:BAV0642 or noh:G5V57_33770 or bri:FDF13_04950 or rmr:Rmar_1167 or bri:FDF13_11265 or ccj:UL81_09140.
- Myristoyl-ACP + Malonyl-acyl-carrierprotein- <=> CO2 + 3-oxohexadecanoyl-acp + ACP in the cytosol. 3-oxoacyl-[acyl-carrier-protein] synthase (EC 2.3.1.179, 2.3.1.180, 2.3.1.41), encoded by bly:A2T55_01215 or blut:EW640_04105 or ccj:UL81_09140.
- R-3-hydroxypalmitoyl-acyl-carrierprotein- + NADP + 2 H+ <=> 3-oxohexadecanoyl-acp + NADPH in the cytosol. (3R)-3-Hydroxypalmitoyl-[acyl-carrier-protein]:NADP+ oxidoreductase (EC 1.1.1.100, 2.3.1.85, 2.3.1.86), encoded by nas:GCU68_18695 or dwd:DSCW_59060 or blut:EW640_01625 or sma:SAVERM_2370 or blut:EW640_03220 or dwd:DSCW_59070 or ham:HALO0833 or bri:FDF13_13250 or bav:BAV0642 or noh:G5V57_33770 or bri:FDF13_04950 or rmr:Rmar_1167 or bri:FDF13_11265 or ccj:UL81_09140.
- Octanoyl-ACP + Malonyl-acyl-carrierprotein- <=> CO2 + 3-oxodecanoyl-acp + ACP in the cytosol. 3-oxo-decanoyl-[acyl-carrier protein] synthase (EC 2.3.1.179, 2.3.1.180, 2.3.1.41), encoded by bly:A2T55_01215 or blut:EW640_04105 or ccj:UL81_09140.
- (R)-3-Hydroxydecanoyl-[acyl-carrier protein] + NADP <=> 3-oxodecanoyl-acp + NADPH + H+ in the cytosol. (3R)-3-Hydroxydecanoyl-[acyl-carrier-protein]:NADP+ oxidoreductase (EC 1.1.1.100, 2.3.1.85, 2.3.1.86), encoded by nas:GCU68_18695 or dwd:DSCW_59060 or blut:EW640_01625 or sma:SAVERM_2370 or blut:EW640_03220 or dwd:DSCW_59070 or ham:HALO0833 or bri:FDF13_13250 or bav:BAV0642 or noh:G5V57_33770 or bri:FDF13_04950 or rmr:Rmar_1167 or bri:FDF13_11265 or ccj:UL81_09140.
- Dodecanoyl-ACP + Malonyl-acyl-carrierprotein- <=> CO2 + 3-oxotetradecanoyl-acp + ACP in the cytosol. Beta-Ketoacyl-Acp Synthetase (EC 2.3.1.179, 2.3.1.180, 2.3.1.41), encoded by bly:A2T55_01215 or blut:EW640_04105 or ccj:UL81_09140.
- HMA + NADP <=> 3-oxotetradecanoyl-acp + NADPH in the cytosol. 3-Oxo-Meristoyl-[Acyl-Carrier Protein] Reductase (EC 1.1.1.100, 2.3.1.85, 2.3.1.86), encoded by nas:GCU68_18695 or dwd:DSCW_59060 or blut:EW640_01625 or sma:SAVERM_2370 or blut:EW640_03220 or dwd:DSCW_59070 or ham:HALO0833 or bri:FDF13_13250 or bav:BAV0642 or noh:G5V57_33770 or bri:FDF13_04950 or rmr:Rmar_1167 or bri:FDF13_11265 or ccj:UL81_09140.
- Hexanoyl-ACP + H+ + Malonyl-acyl-carrierprotein- <=> CO2 + 3-oxooctanoyl-acp + ACP in the cytosol. 3-oxo-octanoyl-[acyl-carrier protein] synthase (EC 2.3.1.179, 2.3.1.180, 2.3.1.41), encoded by bly:A2T55_01215 or blut:EW640_04105 or ccj:UL81_09140.
- (R)-3-Hydroxyoctanoyl-[acyl-carrier protein] + NADP <=> 3-oxooctanoyl-acp + NADPH + H+ in the cytosol. (3R)-3-Hydroxyoctanoyl-[acyl-carrier-protein]:NADP+ oxidoreductase (EC 1.1.1.100, 2.3.1.85, 2.3.1.86), encoded by nas:GCU68_18695 or dwd:DSCW_59060 or blut:EW640_01625 or sma:SAVERM_2370 or blut:EW640_03220 or dwd:DSCW_59070 or ham:HALO0833 or bri:FDF13_13250 or bav:BAV0642 or noh:G5V57_33770 or bri:FDF13_04950 or rmr:Rmar_1167 or bri:FDF13_11265 or ccj:UL81_09140.
- Acetyl-ACP + Malonyl-acyl-carrierprotein- <=> CO2 + Acetoacetyl-ACP + ACP in the cytosol. Acetoacetyl-[Acyl-Carrier Protein] Synthase (EC 2.3.1.179, 2.3.1.180, 2.3.1.41), encoded by bly:A2T55_01215 or blut:EW640_04105 or ccj:UL81_09140.
- (R)-3-Hydroxybutanoyl-[acyl-carrier protein] + NADP <=> Acetoacetyl-ACP + NADPH in the cytosol. (3R)-3-Hydroxybutanoyl-[acyl-carrier protein]:NADP+ oxidoreductase (EC 1.1.1.100, 2.3.1.85, 2.3.1.86), encoded by nas:GCU68_18695 or dwd:DSCW_59060 or blut:EW640_01625 or sma:SAVERM_2370 or blut:EW640_03220 or dwd:DSCW_59070 or ham:HALO0833 or bri:FDF13_13250 or bav:BAV0642 or noh:G5V57_33770 or bri:FDF13_04950 or rmr:Rmar_1167 or bri:FDF13_11265 or ccj:UL81_09140.
- Decanoyl-ACP + Malonyl-acyl-carrierprotein- <=> CO2 + 3-oxododecanoyl-acp + ACP in the cytosol. 3-oxo-dodecanoyl-[acyl-carrier protein] synthase (EC 2.3.1.179, 2.3.1.180, 2.3.1.41), encoded by bly:A2T55_01215 or blut:EW640_04105 or ccj:UL81_09140.
- D-3-Hydroxydodecanoyl-[acp] + NADP <=> 3-oxododecanoyl-acp + NADPH in the cytosol. 3-Oxo-Dodecanoyl-[Acyl-Carrier Protein] Reductase (EC 1.1.1.100, 2.3.1.85, 2.3.1.86), encoded by nas:GCU68_18695 or dwd:DSCW_59060 or blut:EW640_01625 or sma:SAVERM_2370 or blut:EW640_03220 or dwd:DSCW_59070 or ham:HALO0833 or bri:FDF13_13250 or bav:BAV0642 or noh:G5V57_33770 or bri:FDF13_04950 or rmr:Rmar_1167 or bri:FDF13_11265 or ccj:UL81_09140.
- hexadecanoyl-acp + H+ + Malonyl-acyl-carrierprotein- <=> 3-Oxostearoyl-[acp] + CO2 + ACP in the cytosol. 3-Oxoacyl-[Acyl-Carrier-Protein] Synthase Homolog (EC 2.3.1.-, 2.3.1.179, 2.3.1.41), encoded by bly:A2T55_01215 or blut:EW640_04105 or ccj:UL81_09140.
- Acetyl-CoA + ACP <=> CoA + Acetyl-ACP in the cytosol. 3-oxoacyl-[acyl-carrier-protein] synthase III, beta-ketoacyl-ACP synthase III / 3-ketoacyl-acyl carrier protein synthase III (KAS III) (EC 2.3.1.179, 2.3.1.180, 2.3.1.38), encoded by ccj:UL81_09140.
- H2O + hexadecanoyl-acp <=> Palmitate + ACP in the cytosol. Oleoyl-[acyl-carrier-protein] hydrolase (EC 2.3.1.85, 3.1.2.14), no gene assigned.
- CoA + Palmitate + ATP => PPi + AMP + Palmitoyl-CoA + H+ in the cytosol. Acyl-Coenzyme A Ligase (EC 6.2.1.3), encoded by nsl:BOX37_17440 or bri:FDF13_00600 or ele:Elen_2879 or npe:Natpe_2156 or ppuu:PputUW4_02073 or gka:GK1491 or nmk:CHR53_05835 or bri:FDF13_06535 or mprt:ET475_06065 or blin:BLSMQ_0549 or orn:DV701_10075 or bli:BL01325 or bgm:CAL15_20670 or bri:FDF13_12185 or bri:FDF13_12900 or svi:Svir_02820 or mick:B1A86_00010180 or nno:NONO_c36190 or gej:A0V43_07685 or ccr:CC_0966 or bri:FDF13_02510 or bly:A2T55_06610 or mpa:MAP_3601.
- NAD + Myristoyl-ACP <=> (2E)-Tetradecenoyl-[acp] + NADH + 2 H+ in the cytosol. C-acyltransferase(decarboxylating, oxoacyl- and enoyl-reducing) (EC 1.3.1.9, 2.3.1.86), encoded by caba:SBC2_30110 or ccj:UL81_09140.
- NADP + Myristoyl-ACP <=> NADPH + 2 H+ + (2E)-Tetradecenoyl-[acp] in the cytosol. C-acyltransferase(decarboxylating, oxoacyl- and enoyl-reducing and (EC 1.3.1.10, 2.3.1.85), encoded by caba:SBC2_30110.
- HMA <=> H2O + (2E)-Tetradecenoyl-[acp] in the cytosol. Fatty-Acid Synthase (EC 2.3.1.85, 2.3.1.86, 4.2.1.59), encoded by ccj:UL81_09140.
- (R)-3-Hydroxyoctanoyl-[acyl-carrier protein] <=> H2O + (2E)-Octenoyl-[acp] in the cytosol. Fatty-Acid Synthase (EC 2.3.1.85, 2.3.1.86, 4.2.1.58), encoded by ccj:UL81_09140.
- (2E)-Octenoyl-[acp] + NADPH + H+ <=> NADP + Octanoyl-ACP in the cytosol. Enoyl-[Acyl-Carrier-Protein] Reductase (Nadph) (N-C8:0) (EC 1.3.1.10, 1.3.1.39, 2.3.1.85), encoded by caba:SBC2_30110.
- NAD + Octanoyl-ACP <=> NADH + H+ + (2E)-Octenoyl-[acp] in the cytosol. Trans Oct-2-Enoyl-[Acp] Reductase (EC 1.3.1.9, 2.3.1.86), encoded by caba:SBC2_30110 or ccj:UL81_09140.
- D-3-Hydroxyhexanoyl-[acp] <=> H2O + (2E)-Hexenoyl-[acp] in the cytosol. Fatty-Acid Synthase (EC 2.3.1.85, 2.3.1.86, 4.2.1.58), encoded by ccj:UL81_09140.
- (2E)-Hexenoyl-[acp] + NADPH + H+ <=> NADP + Hexanoyl-ACP in the cytosol. Enoyl-[Acyl-Carrier-Protein] Reductase (Nadph) (N-C6:0) (EC 1.3.1.10, 1.3.1.39, 2.3.1.85), encoded by caba:SBC2_30110.
- NAD + Hexanoyl-ACP <=> NADH + H+ + (2E)-Hexenoyl-[acp] in the cytosol. Trans Hex-2-Enoyl-[Acp]-Reductase (EC 1.3.1.9, 2.3.1.86), encoded by caba:SBC2_30110 or ccj:UL81_09140.
- 2 H+ + R-3-hydroxypalmitoyl-acyl-carrierprotein- <=> H2O + (2E)-Hexadecenoyl-[acp] in the cytosol. Fatty-Acid Synthase (EC 2.3.1.85, 2.3.1.86, 4.2.1.61), encoded by ccj:UL81_09140.
- (2E)-Hexadecenoyl-[acp] + NADPH + H+ <=> NADP + hexadecanoyl-acp in the cytosol. Hexadecanoyl-[Acyl-Carrier Protein:Malonyl-Coa (EC 1.3.1.10, 2.3.1.85), encoded by caba:SBC2_30110.
- NAD + hexadecanoyl-acp <=> NADH + H+ + (2E)-Hexadecenoyl-[acp] in the cytosol. 2enoyl-acp reductase (c16:0) (EC 1.3.1.9, 2.3.1.86), encoded by caba:SBC2_30110 or ccj:UL81_09140.
- (R)-3-Hydroxydecanoyl-[acyl-carrier protein] <=> H2O + H+ + (2E)-Decenoyl-[acp] in the cytosol. Fatty-Acid Synthase (EC 2.3.1.85, 2.3.1.86, 4.2.1.58), encoded by ccj:UL81_09140.
- NAD + Decanoyl-ACP <=> (2E)-Decenoyl-[acp] + NADH + 2 H+ in the cytosol. 2enoyl-acp reductase (c10:0) (EC 1.3.1.9, 2.3.1.86), encoded by caba:SBC2_30110 or ccj:UL81_09140.
- NADPH + 2 H+ + (2E)-Decenoyl-[acp] <=> NADP + Decanoyl-ACP in the cytosol. Enoyl-[Acyl-Carrier-Protein] Reductase (Nadph) (N-C10:0) (EC 1.3.1.10, 2.3.1.85), encoded by caba:SBC2_30110.
- (R)-3-Hydroxybutanoyl-[acyl-carrier protein] <=> H2O + But-2-enoyl-[acyl-carrier protein] in the cytosol. Crotonoyl-[Acyl-Carrier-Protein] Hydratase (EC 4.2.1.58), encoded by ccj:UL81_09140.
- NAD + Butyryl-ACP <=> But-2-enoyl-[acyl-carrier protein] + NADH + 2 H+ in the cytosol. 2enoyl-acp reductase (c4:0) (EC 1.3.1.9, 2.3.1.86), encoded by caba:SBC2_30110 or ccj:UL81_09140.
- NADPH + 2 H+ + But-2-enoyl-[acyl-carrier protein] <=> NADP + Butyryl-ACP in the cytosol. Enoyl-[Acyl-Carrier-Protein] Reductase (Nadph) (N-C4:0) (EC 1.3.1.10), encoded by caba:SBC2_30110.
- D-3-Hydroxydodecanoyl-[acp] <=> H2O + (2E)-Dodecenoyl-[acp] in the cytosol. Fatty-Acid Synthase (EC 2.3.1.85, 2.3.1.86, 4.2.1.58), encoded by ccj:UL81_09140.
- NAD + Dodecanoyl-ACP <=> (2E)-Dodecenoyl-[acp] + NADH + 2 H+ in the cytosol. Trans Dodec-2-Enoyl-[Acp] Reductase (EC 1.3.1.9, 2.3.1.86), encoded by caba:SBC2_30110 or ccj:UL81_09140.
- NADPH + 2 H+ + (2E)-Dodecenoyl-[acp] <=> NADP + Dodecanoyl-ACP in the cytosol. Enoyl-[Acyl-Carrier-Protein] Reductase (Nadph) (N-C12:0) (EC 1.3.1.10, 1.3.1.39, 2.3.1.85), encoded by caba:SBC2_30110.

Genes: nsl:BOX37_17440, bri:FDF13_00600, ele:Elen_2879, npe:Natpe_2156, ppuu:PputUW4_02073, gka:GK1491, nmk:CHR53_05835, bri:FDF13_06535, mprt:ET475_06065, blin:BLSMQ_0549, orn:DV701_10075, bli:BL01325, bgm:CAL15_20670, bri:FDF13_12185, bri:FDF13_12900, svi:Svir_02820, mick:B1A86_00010180, nno:NONO_c36190, gej:A0V43_07685, ccr:CC_0966, bri:FDF13_02510, bly:A2T55_06610, mpa:MAP_3601, lfr:LC40_0226, bri:FDF13_08355, blut:EW640_13550, nas:GCU68_18695, dwd:DSCW_59060, blut:EW640_01625, sma:SAVERM_2370, blut:EW640_03220, dwd:DSCW_59070, ham:HALO0833, bri:FDF13_13250, bav:BAV0642, noh:G5V57_33770, bri:FDF13_04950, rmr:Rmar_1167, bri:FDF13_11265, ccj:UL81_09140, blut:EW640_04090, bly:A2T55_01215, blut:EW640_04105, caba:SBC2_30110

Subsystem: Fatty acid biosynthesis